One subsystem of Path2Models BMID000000142565, a genome-scale metabolic model of Stanieria cyanosphaera (strain ATCC 29371 / PCC 7437): 16 reactions and 15 genes.
The model assigns no subsystems; reactions are grouped by the KEGG pathway of their KEGG reaction, so a group may be only a fragment of its pathway. Arrows are two-way because the pipeline did not curate directions.

1. 6-phospho-D-gluconate:NADP+ 2-oxidoreductase (decarboxylating), EC 1.1.1.-, 1.1.1.44
   CO(2) + D-ribulose 5-phosphate(2-) + NADPH <-> 6-phosphonatooxy-D-gluconate + NADP(+)  (intracellular)
   Genes: Sta7437_1124

2. D-glucose-6-phosphate:NADP+ 1-oxidoreductase, EC 1.1.1.49
   H(+) + 6-O-phosphono-D-glucono-1,5-lactone + NADPH <-> NADP(+) + beta-D-glucose 6-phosphate(2-)  (intracellular)
   Genes: Sta7437_3020

3. Isocitrate:NADP+ oxidoreductase (decarboxylating), EC 1.1.1.42
   CO(2) + 2-oxoglutarate + NADPH <-> NADP(+) + isocitrate(3-)  (intracellular)
   Genes: Sta7437_3724

4. glutathione:NADP+ oxidoreductase, EC 1.6.4.2, 1.8.1.7
   H(+) + glutathione disulfide(2-) + NADPH <-> NADP(+) + 2 glutathione  (intracellular)
   Genes: Sta7437_2043

5. glutathione:hydrogen-peroxide oxidoreductase, EC 1.11.1.9
   hydrogen peroxide + 2 glutathione <-> glutathione disulfide(2-) + 2 H2O  (intracellular)
   Genes: Sta7437_1361

6. gamma-L-glutamyl-L-cysteine:glycine ligase (ADP-forming), EC 6.3.2.3
   H(+) + glutathione + ADP + phosphate <-> glycine + ATP + L-gamma-glutamyl-L-cysteinate(1-)  (intracellular)
   Genes: Sta7437_3798

7. R04951, EC 3.4.11.1, 3.4.11.2, 3.4.11.23, 3.4.13.-
   H2O + R-S-Cysteinylglycine <-> S-alkyl-L-cysteine + glycine  (intracellular)
   Genes: Sta7437_3558 or Sta7437_0503

8. L-cysteinylglycine dipeptidase, EC 3.4.11.1, 3.4.11.2, 3.4.11.23, 3.4.13.-, 3.4.13.18, 3.4.13.3
   H2O + L-cysteinylglycine <-> glycine + L-cysteine zwitterion  (intracellular)
   Genes: Sta7437_3558 or Sta7437_0503

9. glutathione gamma-glutamylaminopeptidase, EC 2.3.2.2, 3.4.11.4, 3.4.19.13
   H2O + glutathione <-> L-cysteinylglycine + L-glutamate  (intracellular)
   Genes: Sta7437_0202 or Sta7437_3578

10. glutathione:L-amino-acid 5-glutamyltransferase, EC 2.3.2.2
   H(+) + an L-amino acid + glutathione <-> 5-L-glutamyl amino acid + L-cysteinylglycine  (intracellular)
   Genes: Sta7437_0202 or Sta7437_3578

11. (5-Glutamyl)-peptide:amino-acid 5-glutamyltransferase, EC 2.3.2.2
   H2O + R-S-Glutathione <-> H(+) + R-S-Cysteinylglycine + L-glutamate  (intracellular)
   Genes: Sta7437_0202 or Sta7437_3578

12. 5-oxo-L-proline amidohydrolase (ATP-hydrolysing), EC 3.5.2.9
   2 H2O + ATP + 5-oxo-L-prolinate <-> H(+) + ADP + L-glutamate + phosphate  (intracellular)
   Genes: Sta7437_4208

13. RX:glutathione R-transferase, EC 2.5.1.18
   hexyl group + R-S-Glutathione <-> glutathione + RX  (intracellular)
   Genes: Sta7437_0856 or Sta7437_2851 or Sta7437_4401

14. S-adenosylmethioninamine:spermidine 3-aminopropyltransferase, EC 2.5.1.16, 2.5.1.22
   H(+) + 5'-S-methyl-5'-thioadenosine + spermine(4+) <-> spermidine(3+) + S-adenosylmethioninaminium  (intracellular)
   Genes: Sta7437_3397

15. S-adenosylmethioninamine:putrescine 3-aminopropyltransferase, EC 2.5.1.16
   H(+) + spermidine(3+) + 5'-S-methyl-5'-thioadenosine <-> putrescine + S-adenosylmethioninaminium  (intracellular)
   Genes: Sta7437_3397

16. S-adenosylmethioninamine:cadaverine 3-aminopropyltransferase, EC 2.5.1.16
   H(+) + 5'-S-methyl-5'-thioadenosine + aminopropylcadaverine <-> S-adenosylmethioninaminium + cadaverine  (intracellular)
   Genes: Sta7437_3397

Subsystem: Glutathione metabolism